Pantothenate and CoA Metabolism in Mycobacterium tuberculosis H37Rv
Subsystem of iNJ661v_SBML_xml (Fxe/biomodels), a genome-scale metabolic model of Mycobacterium tuberculosis H37Rv. It holds 20 reactions and 19 genes.

1. 5 dehydro D gluconate reductase (5DGLCNR), EC 1.1.1, 1.1.1.69
   5-Dehydro-D-gluconate + H + Nicotinamide-adenine-dinucleotide-phosphate-reduced ⇌ D-Gluconate + Nicotinamide-adenine-dinucleotide-phosphate  (cytoplasm)
   Genes: Rv2573

2. NAD P transhydrogenase B specific (THD1)
   Nicotinamide-adenine-dinucleotide + Nicotinamide-adenine-dinucleotide-phosphate-reduced ⇌ Nicotinamide-adenine-dinucleotide-reduced + Nicotinamide-adenine-dinucleotide-phosphate  (cytoplasm)
   Genes: sthA

3. 3 methyl 2 oxobutanoate hydroxymethyltransferase (MOHMT), EC 2.1.2.11
   3-Methyl-2-oxobutanoate + H2O + 5-10-Methylenetetrahydrofolate → 2-Dehydropantoate + 5-6-7-8-Tetrahydrofolate  (cytoplasm)
   Genes: panB

4. 2 dehydropantoate 2 reductase (DPR), EC 1.1.1.169
   2-Dehydropantoate + H + Nicotinamide-adenine-dinucleotide-phosphate-reduced → Nicotinamide-adenine-dinucleotide-phosphate + R-Pantoate  (cytoplasm)
   Genes: Rv2573

5. pantothenate synthase (PANTS), EC 6.3.2.1
   beta-Alanine + ATP + R-Pantoate → AMP + H + R-Pantothenate + Diphosphate  (cytoplasm)
   Genes: panC

6. pantothenate kinase (PNTK), EC 2.7.1.33
   ATP + R-Pantothenate → D-4-Phosphopantothenate + ADP + H  (cytoplasm)
   Genes: coaA

7. phosphopantothenate cysteine ligase (PPNCL2), EC 6.3.2.5
   D-4-Phosphopantothenate + CTP + L-Cysteine → N-R-4-Phosphopantothenoyl-L-cysteine + CMP + H + Diphosphate  (cytoplasm)
   Genes: dfp

8. phosphopantothenoylcysteine decarboxylase (PPCDC), EC 4.1.1.36
   N-R-4-Phosphopantothenoyl-L-cysteine + H → CO2 + Pantetheine-4-phosphate  (cytoplasm)
   Genes: dfp

9. pantetheine phosphate adenylyltransferase (PTPATi), EC 2.7.7.3
   ATP + H + Pantetheine-4-phosphate → Dephospho-CoA + Diphosphate  (cytoplasm)
   Genes: kdtB

10. dephospho CoA kinase (DPCOAK), EC 2.7.1.24
   ATP + Dephospho-CoA → ADP + Coenzyme-A + H  (cytoplasm)
   Genes: coaE

11. acyl carrier protein synthase (ACPS1), EC 2.7.8.7
   apoprotein-acyl-carrier-protein + Coenzyme-A → acyl-carrier-protein + H + Adenosine-3-5-bisphosphate  (cytoplasm)
   Genes: acpS

12. NAD kinase (NADK), EC 2.7.1.23
   ATP + Nicotinamide-adenine-dinucleotide → ADP + H + Nicotinamide-adenine-dinucleotide-phosphate  (cytoplasm)
   Genes: ppnK

13. NAD transhydrogenase (NADTRHD), EC 1.6.1.1, 1.6.1.2, 1.6.1.3
   Nicotinamide-adenine-dinucleotide + Nicotinamide-adenine-dinucleotide-phosphate-reduced → Nicotinamide-adenine-dinucleotide-reduced + Nicotinamide-adenine-dinucleotide-phosphate  (cytoplasm)
   Genes: pntAa and pntAb and pntB

14. nicotinamidase (NNAM), EC 3.5.1.19
   H2O + Nicotinamide → Nicotinate + Ammonium  (cytoplasm)
   Genes: pncA

15. NAPRTase rev (NAPRTr)
   H + Nicotinate + 5-Phospho-alpha-D-ribose-1-diphosphate ⇌ Nicotinate-D-ribonucleotide + Diphosphate  (cytoplasm)
   Genes: pncB2

16. nicotinate nucleotide adenylyltransferase (NNAT)
   ATP + H + Nicotinate-D-ribonucleotide → Deamino-NAD + Diphosphate  (cytoplasm)
   Genes: nadD

17. pyridoxine 5 phosphate oxidase (PDX5PO)
   O2 + Pyridoxine-5-phosphate ⇌ Hydrogen-peroxide + Pyridoxal-5-phosphate  (cytoplasm)
   Genes: pdxH

18. pyridoxamine 5 phosphate oxidase (PYAM5PO), EC 1.4.3.5
   H2O + O2 + Pyridoxamine-5-phosphate → Hydrogen-peroxide + Ammonium + Pyridoxal-5-phosphate  (cytoplasm)
   Genes: pdxH

19. quinolinate synthase (QULNS), EC 2.5.1.72
   Dihydroxyacetone-phosphate + Iminoaspartate → 2 H2O + Phosphate + Quinolinate  (cytoplasm)
   Genes: nadA

20. nicotinate nucleotide diphosphorylase carboxylating (NNDPR), EC 2.4.2.19
   2 H + 5-Phospho-alpha-D-ribose-1-diphosphate + Quinolinate → CO2 + Nicotinate-D-ribonucleotide + Diphosphate  (cytoplasm)
   Genes: nadC

Genes: Rv2573, acpS, coaE, panB, ppnK, pntAa, pntAb, pntB, pncB2, pncA, nadD, nadC, panC, pdxH, coaA, dfp, kdtB, nadA, sthA